One subsystem of F_prausnitzii_A2165 (cumbof/muODE), a genome-scale metabolic model of an organism or community that the file does not name: 5 reactions and 1 gene.

1. glutamine racemase, EC 5.1.1.10, 5.1.1.1
   L-Glutamine ⇌ D-Glutamine  (cytosol)
   Genes: CP022479_1_1400

2. serine racemase, EC 5.1.1.10, 5.1.1.1
   L-Serine ⇌ D-Serine  (cytosol)
   Genes: CP022479_1_1400

3. ornithine racemase, EC 5.1.1.10, 5.1.1.1
   Ornithine ⇌ D-Ornithine  (cytosol)
   Genes: CP022479_1_1400

4. 2-Amino-3-mercaptopropionic acid racemase, EC 5.1.1.10, 5.1.1.1
   L-Cysteine ⇌ D-Cysteine  (cytosol)
   Genes: CP022479_1_1400

5. amino-acid racemase, EC 5.1.1.10, 5.1.1.1
   L-Amino acid ⇌ D-Amino acid  (cytosol)
   Genes: CP022479_1_1400

Subsystem: staphylopine biosynthesis